# Cardiolipin Biosynthesis CL(16:0/22:5(4Z,7Z,10Z,13Z,16Z)/18:2(9Z,12Z)/18:2(9Z,12Z)) (SMP0077565, PW078581)

Organism: Bos taurus
Category: Metabolic

## Description
Cardiolipin (CL) is an important component of the inner mitochondrial membrane where it constitutes about 20% of the total lipid composition. It is essential for the optimal function of numerous enzymes that are involved in mitochondrial energy metabolism. (Wikipedia) Cardiolipin biosynthesis occurs mainly in the mitochondria, but there also exists an alternative synthesis route for CDP-diacylglycerol that takes place in the endoplasmic reticulum. This second route may supplement this pathway. All membrane-localized enzymes are coloured dark green in the image. First, dihydroxyacetone phosphate (or glycerone phosphate) from glycolysis is used by the cytosolic enzyme glycerol-3-phosphate dehydrogenase [NAD(+)] to synthesize sn-glycerol 3-phosphate. Second, the mitochondrial outer membrane enzyme glycerol-3-phosphate acyltransferase esterifies an acyl-group to the sn-1 position of sn-glycerol 3-phosphate to form 1-acyl-sn-glycerol 3-phosphate (lysophosphatidic acid or LPA). Third, the enzyme 1-acyl-sn-glycerol-3-phosphate acyltransferase converts LPA into phosphatidic acid (PA or 1,2-diacyl-sn-glycerol 3-phosphate) by esterifying an acyl-group to the sn-2 position of the glycerol backbone. PA is then transferred to the inner mitochondrial membrane to continue cardiolipin synthesis. Fourth, magnesium-dependent phosphatidate cytidylyltransferase catalyzes the conversion of PA into CDP-diacylglycerol. Fifth, CDP-diacylglycerol--glycerol-3-phosphate 3-phosphatidyltransferase synthesizes phosphatidylglycerophosphate (PGP). Sixth, phosphatidylglycerophosphatase and protein-tyrosine phosphatase dephosphorylates PGP to form phosphatidylglycerol (PG). Last, cardiolipin synthase catalyzes the synthesis of cardiolipin by transferring a phosphatidyl group from a second CDP-diacylglycerol to PG. It requires a divalent metal cation cofactor.

## Proteins
Glycerol-3-phosphate dehydrogenase [NAD(+)], cytoplasmic (GPD1, Q5EA88); Phosphatidate cytidylyltransferase 2 (CDS2, A0JNC1); Dihydroxyacetone phosphate acyltransferase (GNPAT, A4IF87); CDP-diacylglycerol--glycerol-3-phosphate 3-phosphatidyltransferase, mitochondrial (PGS1, Q2KJ28); CRLS1 protein (CRLS1, A5PJS7); Protein tyrosine phosphatase, mitochondrial 1 (PTPMT1, Q2NKZ7); 1-acyl-sn-glycerol-3-phosphate acyltransferase delta (AGPAT4, Q5E9R2)

## Metabolites
CDP-DG(16:0/22:5(4Z,7Z,10Z,13Z,16Z)); CDP-DG(18:2(9Z,12Z)/18:2(9Z,12Z)); CL(16:0/22:5(4Z,7Z,10Z,13Z,16Z)/18:2(9Z,12Z)/18:2(9Z,12Z)); Coenzyme A; Cytidine monophosphate; Cytidine triphosphate; Dihydroxyacetone phosphate; Glycerol 3-phosphate; Hydrogen Ion; LPA(16:0/0:0); NAD; NADH; Osbondoyl-CoA; PA(16:0/22:5(4Z,7Z,10Z,13Z,16Z)); PG(16:0/22:5(4Z,7Z,10Z,13Z,16Z)); PGP(16:0/22:5(4Z,7Z,10Z,13Z,16Z)); Palmityl-CoA; Phosphate; Pyrophosphate; Water

## Reactions and transport
1. NADH + Dihydroxyacetone phosphate + Hydrogen Ion => NAD + Glycerol 3-phosphate; catalysed by Glycerol-3-phosphate dehydrogenase [NAD(+)], cytoplasmic (GPD1)
2. Palmityl-CoA + Glycerol 3-phosphate => Coenzyme A + LPA(16:0/0:0); catalysed by Dihydroxyacetone phosphate acyltransferase (GNPAT)
3. Osbondoyl-CoA + LPA(16:0/0:0) => Coenzyme A + PA(16:0/22:5(4Z,7Z,10Z,13Z,16Z)); catalysed by 1-acyl-sn-glycerol-3-phosphate acyltransferase delta (AGPAT4)
4. Transport: PA(16:0/22:5(4Z,7Z,10Z,13Z,16Z)) [Mitochondrial Outer Membrane] => PA(16:0/22:5(4Z,7Z,10Z,13Z,16Z)) [Mitochondrial Inner Membrane]
5. PA(16:0/22:5(4Z,7Z,10Z,13Z,16Z)) + Cytidine triphosphate => CDP-DG(16:0/22:5(4Z,7Z,10Z,13Z,16Z)) + Pyrophosphate; catalysed by Phosphatidate cytidylyltransferase 2 (CDS2); EC 2.7.7.41
6. CDP-DG(16:0/22:5(4Z,7Z,10Z,13Z,16Z)) + Glycerol 3-phosphate => Cytidine monophosphate + PGP(16:0/22:5(4Z,7Z,10Z,13Z,16Z)); catalysed by CDP-diacylglycerol--glycerol-3-phosphate 3-phosphatidyltransferase, mitochondrial (PGS1); EC 2.7.8.5
7. Water + PGP(16:0/22:5(4Z,7Z,10Z,13Z,16Z)) => PG(16:0/22:5(4Z,7Z,10Z,13Z,16Z)) + Phosphate; catalysed by Protein tyrosine phosphatase, mitochondrial 1 (PTPMT1)
8. CDP-DG(18:2(9Z,12Z)/18:2(9Z,12Z)) + PG(16:0/22:5(4Z,7Z,10Z,13Z,16Z)) => Cytidine monophosphate + CL(16:0/22:5(4Z,7Z,10Z,13Z,16Z)/18:2(9Z,12Z)/18:2(9Z,12Z)); catalysed by CRLS1 protein (CRLS1)

## Linked pathways
Glycolysis via Dihydroxyacetone phosphate